Porphyrin and chlorophyll metabolism in Holzapfeliella floricola DSM 23037 = JCM 16512
Subsystem of Lactobacillus floricola DSM 23037 = JCM 16512 (Tjmoutinho/Lactobacillus), a genome-scale metabolic model of Holzapfeliella floricola DSM 23037 = JCM 16512. It holds 25 reactions and 3 genes.
The model file names no subsystems; reactions are grouped by the subsystem or pathway that their identifiers have in BiGG, VMH, KEGG or MetaCyc, so a group may be only a fragment of its pathway.

reaction | equation | compartment | EC | gene rule | PMID
precorrin-8X methylmutase | 2 H+ + Cobalt-precorrin 8 <-> Cobyrinate | cytosol | 5.4.1.2, 5.4.99.60 | 1423744_._4_._peg_._265 | -
cobyrinate:L-glutamine amido-ligase (ADP-forming) | 2 H2O + 2 ATP + 2 L-Glutamine + Cobyrinate <-> 2 ADP + 2 Phosphate + 2 L-Glutamate + 2 H+ + Cob(II)yrinate diamide | cytosol | 6.3.5.11 | 1423744_._4_._peg_._1092 | -
L-Glutamate:tRNA(Glu) ligase (AMP-forming) | ATP + L-Glutamate + tRNA-Glu -> PPi + AMP + H+ + L-Glutamyl-tRNA-Glu | cytosol | 6.1.1.17, 6.1.1.24 | 1423744_._4_._peg_._348 | -
adenosylcobyric acid synthase (glutamine-hydrolysing) | 4 ADP + 4 Phosphate + 4 L-Glutamate + 4 H+ + Adenosylcobyric acid -> 4 H2O + 4 ATP + 4 L-Glutamine + Adenosyl cobyrinate diamide | cytosol | 6.3.5.10 | - | -
ATP:cob(I)yrinic acid-a,c-diamide Cobeta-adenosyltransferase | Triphosphate + Adenosyl cobyrinate diamide -> ATP + H+ + Cob(I)yrinate diamide | cytosol | 2.5.1.17 | - | -
Precorrin 8X 11,12-methylmutase | 3 H+ + Precorrin 8 <-> Hydrogenobyrinate | cytosol | 5.4.1.2, 5.4.99.61 | 1423744_._4_._peg_._265 | -
Nicotinate-nucleotide:dimethylbenzimidazole phospho-D-ribosyltransferase | Nicotinate ribonucleotide + Dimethylbenzimidazole -> H+ + Niacin + alpha-Ribazole 5'-phosphate | cytosol | 2.4.2.21 | - | -
alpha-ribazole 5-phosphate phosphatase | H2O + alpha-Ribazole 5'-phosphate -> Phosphate + alpha-Ribazole | cytosol | 3.1.3.73 | - | -
Adenosylcobalamin 5'-phosphate synthase | alpha-Ribazole + Adenosylcobinamide-GDP -> H+ + GMP + Calomide | cytosol | 2.7.8.26 | - | -
ATP:cobinamide Cobeta-adenosyltransferase | ATP + H+ + Cobinamide -> Triphosphate + Adenosyl cobinamide | cytosol | 2.5.1.17 | - | -
Adenosyl cobinamide kinase | ATP + Adenosyl cobinamide -> ADP + H+ + Adenosyl cobinamide phosphate | cytosol | 2.7.1.156 | - | -
Adenosyl cobinamide phosphate guanyltransferase | GTP + Adenosyl cobinamide phosphate -> PPi + H+ + Adenosylcobinamide-GDP | cytosol | 2.7.7.62 | - | -
adenosylcobyric acid:(R)-1-aminopropan-2-ol ligase (ADP-forming) | ADP + Phosphate + H+ + Adenosyl cobinamide -> ATP + 1-Aminopropan-2-ol + Adenosylcobyric acid | cytosol | 6.3.1.10 | - | -
sirohydrochlorin cobalt-lyase | 2 H+ + Cobalt-precorrin 2 -> Co2+ + Sirohydrochlorin | cytosol | 4.99.1.3 | - | -
S-Adenosyl-L-methionine:uroporphyrin-III C-methyltransferase | Sirohydrochlorin + Fe2+ -> 2 H+ + Siroheme | cytosol | 4.99.1.4 | - | -
Fe(II):oxygen oxidoreductase | 2 H2O + 4 fe3 -> O2 + 4 H+ + 4 Fe2+ | cytosol | 1.16.3.1 | - | -
protoheme ferro-lyase (protoporphyrin-forming) | Heme + 2 H+ -> Protoporphyrin + Fe2+ | cytosol | 4.99.1.1 | - | -
Protoporphyrinogen-IX:oxygen oxidoreductase | 6 H2O + 2 Protoporphyrin -> 3 O2 + 2 ProtoporphyrinogenIX | cytosol | 1.3.3.4 | - | -
Coproporphyrinogen:oxygen oxidoreductase(decarboxylating) | 2 H2O + 2 CO2 + ProtoporphyrinogenIX -> O2 + 2 H+ + CoproporphyrinogenIII | cytosol | 1.3.3.3 | - | -
Uroporphyrinogen-III carboxy-lyase | 4 CO2 + CoproporphyrinogenIII -> 4 H+ + UroporphyrinogenIII | cytosol | 4.1.1.37 | - | -
S-Adenosyl-L-methionine:uroporphyrin-III C-methyltransferase | 2 S-Adenosyl-L-methionine + UroporphyrinogenIII -> 2 S-Adenosyl-homocysteine + H+ + Precorrin 2 | cytosol | 2.1.1.107 | - | -
precorrin-3B C17-methyltransferase | S-Adenosyl-homocysteine + Cobalt-precorrin 4 -> S-Adenosyl-L-methionine + Cobalt-precorrin 3 | cytosol | 2.1.1.131 | - | -
cobalt-precorrin-4 methyltransferase | S-Adenosyl-homocysteine + H+ + Cobalt-precorrin 5 -> S-Adenosyl-L-methionine + Cobalt-precorrin 4 | cytosol | 2.1.1.133 | - | -
S-Adenosyl-L-methionine:uroporphyrin-III C-methyltransferase | NAD + Precorrin 2 -> NADH + 2 H+ + Sirohydrochlorin | cytosol | 1.3.1.76 | - | -
precorrin-6A reductase | NADP + Cobalt-precorrin 6B -> NADPH + H+ + Cobalt-precorrin 6 | cytosol | 1.3.1.54 | - | -

Genes: 1423744_._4_._peg_._348, 1423744_._4_._peg_._265, 1423744_._4_._peg_._1092